# Cardiolipin Biosynthesis CL(i-15:0/17:0/18:2(9Z,11Z)/25:0) (SMP0317688)

Organism: Mus musculus
Category: Metabolite Pathway / Metabolic

## Description
Cardiolipin (CL) is an important component of the inner mitochondrial membrane where it constitutes about 20% of the total lipid composition. It is essential for the optimal function of numerous enzymes that are involved in mitochondrial energy metabolism (Wikipedia). Cardiolipin biosynthesis occurs mainly in the mitochondria, but there also exists an alternative synthesis route for CDP-diacylglycerol that takes place in the endoplasmic reticulum. This second route may supplement this pathway. All membrane-localized enzymes are coloured dark green in the image. First, dihydroxyacetone phosphate (or glycerone phosphate) from glycolysis is used by the cytosolic enzyme glycerol-3-phosphate dehydrogenase [NAD(+)] to synthesize sn-glycerol 3-phosphate. Second, the mitochondrial outer membrane enzyme glycerol-3-phosphate acyltransferase esterifies an acyl-group to the sn-1 position of sn-glycerol 3-phosphate to form 1-acyl-sn-glycerol 3-phosphate (lysophosphatidic acid or LPA). Third, the enzyme 1-acyl-sn-glycerol-3-phosphate acyltransferase converts LPA into phosphatidic acid (PA or 1,2-diacyl-sn-glycerol 3-phosphate) by esterifying an acyl-group to the sn-2 position of the glycerol backbone. PA is then transferred to the inner mitochondrial membrane to continue cardiolipin synthesis. Fourth, magnesium-dependent phosphatidate cytidylyltransferase catalyzes the conversion of PA into CDP-diacylglycerol. Fifth, CDP-diacylglycerol--glycerol-3-phosphate 3-phosphatidyltransferase synthesizes phosphatidylglycerophosphate (PGP). Sixth, phosphatidylglycerophosphatase and protein-tyrosine phosphatase dephosphorylates PGP to form phosphatidylglycerol (PG). Last, cardiolipin synthase catalyzes the synthesis of cardiolipin by transferring a phosphatidyl group from a second CDP-diacylglycerol to PG. It requires a divalent metal cation cofactor.

## Reactions among these elements
1. Dihydroxyacetone phosphate + NADH => Glycerol 3-phosphate + NAD; catalyst: Glycerol-3-phosphate dehydrogenase [NAD(+)], cytoplasmic (Gpd1)
2. Isopentadecanoyl-CoA + Glycerol 3-phosphate => Coenzyme A + LysoPA(i-15:0/0:0); catalyst: Glycerol-3-phosphate acyltransferase

## Proteins
Glycerol-3-phosphate dehydrogenase [NAD(+)], cytoplasmic (Gpd1, P13707); Glycerol-3-phosphate dehydrogenase [NAD(+)], cytoplasmic (Gpd1, Q5DTS5); 1-Acyl-sn-glycerol-3-phosphate acyltransferase epsilon (Agpat5, Q9D1E8); 1-acyl-sn-glycerol-3-phosphate acyltransferase epsilon (Agpat5, Q8CGN6); Phosphatidate cytidylyltransferase 2 (Cds2, Q99L43); Phosphatidate cytidylyltransferase 2 (Cds2, Q6NSU1); CDP-diacylglycerol--glycerol-3-phosphate 3-phosphatidyltransferase, mitochondrial (Pgs1, Q8BHF7); CDP-diacylglycerol--glycerol-3-phosphate 3-phosphatidyltransferase, mitochondrial (Pgs1, Q8R4R7); Phosphatidylglycerophosphatase and protein-tyrosine phosphatase 1 (Ptpmt1, Q66GT5); Phosphatidylglycerophosphatase and protein-tyrosine phosphatase 1 (Ptpmt1, Q9D622); Glycerol-3-phosphate acyltransferase; Cardiolipin synthase

## Genes in the diagram
Gpam, Crls1

## Metabolites
Coenzyme A; Cytidine monophosphate; Cytidine triphosphate; Dihydroxyacetone phosphate; Glycerol 3-phosphate; Heptadecanoyl-CoA; Hydrogen Ion; Isopentadecanoyl-CoA; LysoPA(i-15:0/0:0); NAD; NADH; PG(16:0/16:0); Phosphate; Pyrophosphate; Water

## References
PMID 3027100, PMID 3755721, PMID 3015943, PMID 1721057, PMID 16682971, PMID 16141072